One subsystem of E. coli iJR904 (bioasp/meneco-pp), a genome-scale metabolic model of an organism or community that the file does not name: 141 reactions.
The model file names no subsystems; reactions are grouped by the subsystem or pathway that their identifiers have in BiGG, VMH, KEGG or MetaCyc, so a group may be only a fragment of its pathway.

1. 2-dehydro-D-gluconate reductase (NADH)
   2-Dehydro-D-gluconate + H+ + NADH → D-Gluconate + NAD+  (cytosol)

2. 5-dehydro-D-gluconate reductase, EC 1.1.1, 1.1.1.69
   5-Dehydro-D-gluconate + H+ + NADPH ⇌ NADP+ + D-Gluconate  (cytosol)

3. Gluconokinase, EC 2.7.1.12
   ATP C10H12N5O13P3 + D-Gluconate → ADP C10H12N5O10P2 + H+ + 6-Phospho-D-gluconate  (cytosol)

4. 2-dehydro-D-gluconate reductase (NADPH), EC 1.1.1.215
   2-Dehydro-D-gluconate + H+ + NADPH → NADP+ + D-Gluconate  (cytosol)

5. 3-hydroxycinnamate hydroxylase, EC 1.14.13.127
   3-hydroxycinnamic acid + H+ + NADH + O2 → 2,3-dihydroxicinnamic acid + H2O + NAD+  (cytosol)

6. 2,3-dihydroxycinnamate 1,2-dioxygenase, EC 1.13.11.16
   2,3-dihydroxicinnamic acid + O2 → H+ + 2-hydroxy-6-ketononatrienedioate  (cytosol)

7. 2-hydroxy-6-ketononotrienedioate hydrolase, EC 3.7.1.14
   H2O + 2-hydroxy-6-ketononatrienedioate → H+ + 2-Oxopent-4-enoate + Fumarate  (cytosol)

8. 3-(3-hydroxy-phenyl)propionate hydroxylase, EC 1.14.13.127
   3-(3-hydroxy-phenyl)propionate + H+ + NADH + O2 → H2O + NAD+ + 3-(2,3-Dihydroxyphenyl)propanoate  (cytosol)

9. Arabinose-5-phosphate isomerase, EC 5.3.1.13
   ru5p-D ⇌ D-Arabinose 5-phosphate  (cytosol)

10. Alpha-amylase
   1,4-alpha-D-glucan → Maltohexaose  (cytosol)

11. Amylomaltase (maltohexaose), EC 2.4.1.25
   Maltose C12H22O11 + Maltohexaose → glc-D + Maltoheptaose  (cytosol)

12. D-glucose O-acetyltransferase, EC 2.3.1.79
   Acetyl-CoA + glc-D ⇌ acglc-D + CoA  (cytosol)

13. Xylose isomerase, EC 5.3.1.5
   glc-D ⇌ D-Fructose  (cytosol)

14. Hexokinase (D-fructose:ATP), EC 2.7.1.1, 2.7.1.4
   ATP C10H12N5O13P3 + D-Fructose → ADP C10H12N5O10P2 + H+ + D-Fructose 6-phosphate  (cytosol)

15. Allulose 6-phosphate epimerase, EC 5.1.3, 5.1.3.-
   Allulose 6-phosphate ⇌ D-Fructose 6-phosphate  (cytosol)

16. D-fructose 6-phosphate phosphatase
   D-Fructose 6-phosphate + H2O → Phosphate + D-Fructose  (cytosol)

17. Mannose-6-phosphate isomerase, EC 5.3.1.8
   D-Mannose 6-phosphate ⇌ D-Fructose 6-phosphate  (cytosol)

18. Sorbitol-6-phosphate dehydrogenase, EC 1.1.1.140
   NAD+ + D-Sorbitol 6-phosphate ⇌ H+ + D-Fructose 6-phosphate + NADH  (cytosol)

19. Maltodextrin glucosidase (maltoheptaose), EC 3.2.1.20
   H2O + Maltoheptaose → Maltohexaose + glc-D  (cytosol)

20. Maltodextrin glucosidase (maltohexaose), EC 3.2.1.20
   H2O + Maltohexaose → glc-D + Maltopentaose  (cytosol)

21. Amylomaltase (maltopentaose), EC 2.4.1.25
   Maltose C12H22O11 + Maltopentaose → Maltohexaose + glc-D  (cytosol)

22. Maltodextrin phosphorylase (maltohexaose), EC 2.4.1.1
   Maltohexaose + Phosphate ⇌ D-Glucose 1-phosphate + Maltopentaose  (cytosol)

23. Maltodextrin phosphorylase (maltopentaose), EC 2.4.1.1
   Maltopentaose + Phosphate ⇌ D-Glucose 1-phosphate + Maltotetraose  (cytosol)

24. Maltodextrin phosphorylase (maltoheptaose), EC 2.4.1.1
   Maltoheptaose + Phosphate ⇌ Maltohexaose + D-Glucose 1-phosphate  (cytosol)

25. Phosphoglucomutase, EC 5.4.2.2, 5.4.2.5, 5.4.2.8
   D-Glucose 1-phosphate ⇌ D-Glucose 6-phosphate  (cytosol)

26. Fructoselysine phosphate deglycase
   Fructoselysine Phosphate + H2O ⇌ D-Glucose 6-phosphate + lys-L  (cytosol)

27. Alpha,alpha-trehalose-phosphate synthase (UDP-forming), EC 2.4.1.15
   D-Glucose 6-phosphate + UDPglucose → Alpha,alpha'-Trehalose 6-phosphate + H+ + UDP C9H11N2O12P2  (cytosol)

28. UDPglucose--hexose-1-phosphate uridylyltransferase, EC 2.7.7.12
   Alpha-D-Galactose 1-phosphate + UDPglucose ⇌ D-Glucose 1-phosphate + UDPgalactose  (cytosol)

29. UDPglucose 4-epimerase, EC 5.1.3.2
   UDPglucose ⇌ UDPgalactose  (cytosol)

30. Amylomaltase (maltotetraose), EC 2.4.1.25
   Maltose C12H22O11 + Maltotetraose → glc-D + Maltopentaose  (cytosol)

31. Maltodextrin glucosidase (maltotetraose)
   H2O + Maltotetraose → Maltotriose C18H32O16 + glc-D  (cytosol)

32. Maltodextrin glucosidase (maltotriose), EC 3.2.1.20
   H2O + Maltotriose C18H32O16 → glc-D + Maltose C12H22O11  (cytosol)

33. Maltose O-acetyltransferase, EC 2.3.1.79
   Acetyl-CoA + Maltose C12H22O11 ⇌ Acetyl-maltose + CoA  (cytosol)

34. Arbutin 6-phosphate glucohydrolase, EC 3.2.1.86
   Arbutin 6-phosphate + H2O → D-Glucose 6-phosphate + Hydroquinone  (cytosol)

35. Acetyl-CoA:acetoacetyl-CoA transferase, EC 2.8.3.8, 2.8.3.9
   Acetoacetate + Acetyl-CoA → Acetate + Acetoacetyl-CoA  (cytosol)

36. N-acetyl-D-glucosamine 1-phosphatase (periplasm), EC 3.1.3.10
   N-Acetyl-D-glucosamine 1-phosphate + H2O → Phosphate + N-Acetyl-D-glucosamine  (periplasm)

37. N-acetylmuramate 6-phosphate hydrolase, EC 4.2.1.126
   N-acetylmuramate 6-phosphate + H2O → lac-D + N-Acetyl-D-glucosamine 6-phosphate  (cytosol)

38. N-acetylglucosamine-6-phosphate deacetylase, EC 3.5.1.25
   N-Acetyl-D-glucosamine 6-phosphate + H2O → Acetate + D-Glucosamine 6-phosphate  (cytosol)

39. Glucosamine-6-phosphate deaminase, EC 3.5.99.6
   D-Glucosamine 6-phosphate + H2O → Ammonium + D-Fructose 6-phosphate  (cytosol)

40. Alcohol dehydrogenase (glycerol), EC 1.1.1.21, 1.1.1.72
   D-Glyceraldehyde + H+ + NADH ⇌ NAD+ + Glycerol  (cytosol)

41. Glycerol dehydrogenase, EC 1.1.1.6
   Glycerol + NAD+ → H+ + Dihydroxyacetone + NADH  (cytosol)

42. Dihydroxyacetone phosphotransferase, EC 2.7.1.121
   Dihydroxyacetone + Phosphoenolpyruvate → Pyruvate + Dihydroxyacetone phosphate  (cytosol)

43. L-fuculose 1-phosphate aldolase, EC 4.1.2.17
   L-Fuculose 1-phosphate ⇌ lald-L + Dihydroxyacetone phosphate  (cytosol)

44. Glycerol-3-phosphate dehydrogenase (NADP), EC 1.1.1.94
   Glycerol 3-phosphate + NADP+ ⇌ H+ + NADPH + Dihydroxyacetone phosphate  (cytosol)

45. Rhamnulose-1-phosphate aldolase, EC 4.1.2.19
   L-Rhamnulose 1-phosphate ⇌ lald-L + Dihydroxyacetone phosphate  (cytosol)

46. Tagatose-bisphosphate aldolase, EC 4.1.2.40
   tagdp-D ⇌ Glyceraldehyde 3-phosphate + Dihydroxyacetone phosphate  (cytosol)

47. Lactaldehyde dehydrogenase, EC 1.2.1.22
   H2O + lald-L + NAD+ → 2 H+ + lac-L + NADH  (cytosol)

48. Lacaldehyde reductase (S-propane-1,2-diol forming), EC 1.1.1.77
   H+ + lald-L + NADH ⇌ (S)-Propane-1,2-diol + NAD+  (cytosol)

49. Glycerol kinase, EC 2.7.1.30
   ATP C10H12N5O13P3 + Glycerol → ADP C10H12N5O10P2 + H+ + Glycerol 3-phosphate  (cytosol)

50. Glycerol-3-phosphatase, EC 3.1.3.2, 3.1.3.21
   Glycerol 3-phosphate + H2O → Phosphate + Glycerol  (cytosol)

51. Aldehyde dehydrogenase (propanal, NADP)
   H2O + NADP+ + Propanal → 2 H+ + NADPH + Propionate (n-C3:0)  (cytosol)

52. Propionate kinase, EC 2.7.2.15
   ADP C10H12N5O10P2 + Propanoyl phosphate ⇌ ATP C10H12N5O13P3 + Propionate (n-C3:0)  (cytosol)

53. Aldehyde dehydrogenase (butanal, NAD)
   Butanal C4H8O + H2O + NAD+ → Butyrate (n-C4:0) + 2 H+ + NADH  (cytosol)

54. Acetyl-CoA:butyrate-CoA transferase, EC 2.8.3.8
   Acetyl-CoA + Butyrate (n-C4:0) → Acetate + Butanoyl-CoA  (cytosol)

55. Allose 6-phosphate isomerase, EC 5.3.1.6
   D-Allose 6-phosphate ⇌ Allulose 6-phosphate  (cytosol)

56. Altronate hydrolase, EC 4.2.1.7
   D-Altronate → 2-Dehydro-3-deoxy-D-gluconate + H2O  (cytosol)

57. 2-dehydro-3-deoxygluconokinase, EC 2.7.1.178, 2.7.1.45
   2-Dehydro-3-deoxy-D-gluconate + ATP C10H12N5O13P3 → ADP C10H12N5O10P2 + 2-Dehydro-3-deoxy-D-gluconate 6-phosphate + H+  (cytosol)

58. N-acetyl-D-mannosamine kinase, EC 2.7.1.60
   N-Acetyl-D-mannosamine + ATP C10H12N5O13P3 → ADP C10H12N5O10P2 + H+ + N-Acetyl-D-mannosamine 6-phosphate  (cytosol)

59. L-arabinose isomerase, EC 5.3.1.4, 5.3.1.5
   arab-L ⇌ rbl-L  (cytosol)

60. Cinnamate dioxygenase, EC 1.14.12.19
   Trans-Cinnamate + H+ + NADH + O2 → NAD+ + Cis-3-(3-carboxyethenyl)-3,5-cyclohexadiene-1,2-diol  (cytosol)

61. Cytidine hydrolase, EC 3.2.2.3, 3.2.2.8
   Cytidine + H2O → Cytosine + rib-D  (cytosol)

62. Ribokinase, EC 2.7.1.15
   ATP C10H12N5O13P3 + rib-D → ADP C10H12N5O10P2 + H+ + Alpha-D-Ribose 5-phosphate  (cytosol)

63. Phosphopentomutase, EC 5.4.2, 5.4.2.2, 5.4.2.7
   Alpha-D-Ribose 1-phosphate ⇌ Alpha-D-Ribose 5-phosphate  (cytosol)

64. Ribose 5-phosphate phosphatase
   H2O + Alpha-D-Ribose 5-phosphate → rib-D + Phosphate  (cytosol)

65. 2,3-diaminopropionate amonnia lyase, EC 4.3.1.15
   2,3-diaminopropionate + H2O → Pyruvate + 2 Ammonium  (cytosol)

66. 2,5-diketo-D-gluconate reductase
   2,5-diketo-D-gluconate + H+ + NADPH → NADP+ + 2-Dehydro-L-gulonate  (cytosol)

67. 2-dehydro-L-gulonate reductase (NADH)
   2-Dehydro-L-gulonate + H+ + NADH → idon-L + NAD+  (cytosol)

68. L-idonate 5-dehydrogenase, EC 1.1.1.264, 1.1.1.366
   5-Dehydro-D-gluconate + H+ + NADH ⇌ idon-L + NAD+  (cytosol)

69. 2-dehydro-L-gulonate reductase (NADPH)
   2-Dehydro-L-gulonate + H+ + NADPH → NADP+ + idon-L  (cytosol)

70. 2,5-diketo-D-gluconate reductase (NADH)
   2,5-diketo-D-gluconate + H+ + NADH → 5-Dehydro-D-gluconate + NAD+  (cytosol)

71. L-indonate 5-dehydrogenase (NADP), EC 1.1.1.264
   5-Dehydro-D-gluconate + H+ + NADPH → NADP+ + idon-L  (cytosol)

72. 2,3 dioxo-L-gulonate reductase, EC 1.1.1.130
   2,3-Dioxo-L-gulonate + H+ + NADH → 3-Dehydro-L-gulonate + NAD+  (cytosol)

73. 3-keto-L-gulonate kinase, EC 2.7.1.53
   3-Dehydro-L-gulonate + ATP C10H12N5O13P3 → ADP C10H12N5O10P2 + H+ + 3-keto-L-gulonate-6-phosphate  (cytosol)

74. 3-keto-L-gulonate 6-phosphate decarboxylase, EC 4.1.1.85
   3-keto-L-gulonate-6-phosphate + H+ → CO2 + xu5p-L  (cytosol)

75. L-xylulose 5-phosphate 3-epimerase, EC 5.-.-.-, 5.1.3.22
   xu5p-L → ru5p-L  (cytosol)

76. L-ribulose-phosphate 4-epimerase, EC 5.1.3.4
   ru5p-L ⇌ xu5p-D  (cytosol)

77. L-fucose isomerase, EC 5.3.1.3
   fuc-L ⇌ fcl-L  (cytosol)

78. L-fuculokinase, EC 2.7.1.51
   ATP C10H12N5O13P3 + fcl-L → ADP C10H12N5O10P2 + H+ + L-Fuculose 1-phosphate  (cytosol)

79. Beta-fructofuranosidase, EC 3.2.1.26
   H2O + Sucrose 6-phosphate → D-Glucose 6-phosphate + D-Fructose  (cytosol)

80. Fructose-1-phosphate kinase, EC 2.7.1.56
   ATP C10H12N5O13P3 + D-Fructose 1-phosphate → ADP C10H12N5O10P2 + H+ + D-Fructose 1,6-bisphosphate  (cytosol)

81. Fructoselysine 3-epimerase
   Psicoselysine ⇌ Fructoselysine  (cytosol)

82. Fructoselysine Kinase
   ATP C10H12N5O13P3 + Fructoselysine → ADP C10H12N5O10P2 + H+ + Fructoselysine Phosphate  (cytosol)

83. Glycerol 2-phosphate phosphatase (periplasmic), EC 3.1.3.19
   Glycerol 2-phosphate + H2O → Phosphate + Glycerol  (periplasm)

84. Galactarate dehydratase, EC 4.2.1.42
   galct-D → H2O + 5-Dehydro-4-deoxy-D-glucarate  (cytosol)

85. Galactonate dehydratase, EC 4.2.1.140, 4.2.1.6
   galctn-D → 2-Dehydro-3-deoxy-D-galactonate + H2O  (cytosol)

86. 2-dehydro-3-deoxygalactonokinase, EC 2.7.1.178, 2.7.1.58
   2-Dehydro-3-deoxy-D-galactonate + ATP C10H12N5O13P3 → ADP C10H12N5O10P2 + H+ + 2-Dehydro-3-deoxy-D-galactonate 6-phosphate  (cytosol)

87. Aldose-1-epimerase, EC 5.1.3.3
   gal-bD → D-Galactose  (periplasm)

88. Gamma glutamyl putrescine oxidase
   Gamma-glutamyl-putrescine + H2O + O2 → Hydrogen peroxide + Ammonium + Gamma-glutamyl-gamma-butyraldehyde  (cytosol)

89. Gamma-glutamyl-gamma aminobutyric acid dehydrogenase, EC 1.2.1.-
   Gamma-glutamyl-gamma-butyraldehyde + H2O + NADP+ ⇌ 2 H+ + NADPH + Gamma-glutamyl-gamma aminobutyric acid  (cytosol)

90. Gamma-glutamyl-gamma-aminobutyric acid hydrolase, EC 3.5.1.94
   Gamma-glutamyl-gamma aminobutyric acid + H2O → glu-L + 4-Aminobutanoate  (cytosol)

91. Glucarate dehydratase, EC 4.2.1.40
   D-Glucarate → H2O + 5-Dehydro-4-deoxy-D-glucarate  (cytosol)

92. Galactitol-1-phosphate dehydrogenase, EC 1.1.1.251, 1.1.1.
   Galactitol 1-phosphate + NAD+ ⇌ H+ + tag6p-D + NADH  (cytosol)

93. Phosphofructokinase, EC 2.7.1.11, 2.7.1.144, 2.7.1.56
   ATP C10H12N5O13P3 + tag6p-D → tagdp-D + ADP C10H12N5O10P2 + H+  (cytosol)

94. Glucuronate isomerase (D-glucuronate), EC 5.3.1.12
   D-Glucuronate ⇌ D-Fructuronate  (cytosol)

95. Mannonate oxidoreductase, EC 1.1.1.57
   D-Mannonate + NAD+ ⇌ H+ + D-Fructuronate + NADH  (cytosol)

96. Glucuronate isomerase (D-galacturonate), EC 5.3.1.12
   D-Galacturonate ⇌ D-Tagaturonate  (cytosol)

97. Tagaturonate reductase, EC 1.1.1.58
   D-Altronate + NAD+ ⇌ H+ + D-Tagaturonate + NADH  (cytosol)

98. 2-hydroxy-6-ketonona-2,4-dienedioic acid hydrolase, EC 3.7.1.14
   H2O + 2-Hydroxy-6-oxonona-2,4-diene-1,9-dioate → Succinate + H+ + 2-Oxopent-4-enoate  (cytosol)

99. Propanoyl-CoA: succinate CoA-transferase, EC 2.8.3.1
   Propanoyl-CoA + Succinate → Succinyl-CoA + Propionate (n-C3:0)  (cytosol)

100. 4-hydroxy-2-oxopentanoate aldolase, EC 4.1.2, 4.1.2.n4, 4.1.3.39
   4-Hydroxy-2-oxopentanoate → Pyruvate + Acetaldehyde  (cytosol)

101. Aldehyde dehydrogenase (acetaldehyde, NADP), EC 1.2.1.-, 1.2.1.4, 1.2.1.5
   Acetaldehyde + H2O + NADP+ → Acetate + 2 H+ + NADPH  (cytosol)

102. Hydroxypyruvate reductase (NADH), EC 1.1.1.26, 1.1.1.29, 1.1.1.81
   H+ + Hydroxypyruvate + NADH → NAD+ + (R)-Glycerate  (cytosol)

103. Tartronate semialdehyde reductase, EC 1.1.1, 1.1.1.60
   2-Hydroxy-3-oxopropanoate + H+ + NADH ⇌ NAD+ + (R)-Glycerate  (cytosol)

104. Hydroxypyruvate reductase (NADPH), EC 1.1.1, 1.1.1.79, 1.1.1.81
   H+ + Hydroxypyruvate + NADPH → NADP+ + (R)-Glycerate  (cytosol)

105. Acetyl-CoA:hexanoate-CoA transferase, EC 2.8.3.8
   Acetyl-CoA + Hexanoate (n-C6:0) → Acetate + Hexanoyl-CoA (n-C6:0CoA)  (cytosol)

106. B-galactosidase, EC 3.2.1.108, 3.2.1.23
   H2O + Lactose C12H22O11 → D-Galactose + glc-D  (cytosol)

107. B-galactosidase, EC 3.2.1.108, 3.2.1.23
   H2O + Lactose C12H22O11 → glc-D + D-Galactose  (periplasm)

108. Lyxose isomerase, EC 5.3.1.-
   lyx-L → xylu-L  (cytosol)

109. Malate decarboxylating oxidoreductase (decarboxylating), EC 1.1.1.83
   mal-D + NAD+ → Pyruvate + CO2 + NADH  (cytosol)

110. 2-O-alpha-mannosyl-6-phosphate-D-glycerate hydrolase, EC 3.2.1.170
   H2O + 2(alpha-D-Mannosyl-6-phosphate)-D-glycerate → D-Mannose 6-phosphate + (R)-Glycerate  (cytosol)

111. Mannose 6-phosphate phosphatase
   H2O + D-Mannose 6-phosphate → Phosphate + D-Mannose  (cytosol)

112. Hexokinase (D-mannose:ATP), EC 2.7.1.1, 2.7.1.7
   ATP C10H12N5O13P3 + D-Mannose → ADP C10H12N5O10P2 + H+ + D-Mannose 6-phosphate  (cytosol)

113. Phosphomannomutase, EC 5.4.2.8
   D-Mannose 1-phosphate ⇌ D-Mannose 6-phosphate  (cytosol)

114. 2-methylcitrate dehydratase, EC 4.2.1.79
   2-Methylcitrate → H2O + Cis-2-Methylaconitate  (cytosol)

115. Methylmalonyl-CoA epimerase, EC 5.1.99.1
   (R)-Methylmalonyl-CoA ⇌ (S)-Methylmalonyl-CoA  (cytosol)

116. Methylmalonyl-CoA decarboxylase, EC 4.1.1.41, 4.1.1.9
   H+ + (S)-Methylmalonyl-CoA → CO2 + Propanoyl-CoA  (cytosol)

117. Phosphate acetyltransferase, EC 2.3.1.222, 2.3.1.8
   Phosphate + Propanoyl-CoA → Propanoyl phosphate + CoA  (cytosol)

118. 2-Oxobutanoate formate lyase, EC 2.3.1, 2.3.1.54
   2-Oxobutanoate + CoA → Propanoyl-CoA + Formate  (cytosol)

119. Phenylacetate-CoA ligase, EC 6.2.1.30
   ATP C10H12N5O13P3 + CoA + Phenylacetic acid → Diphosphate + AMP C10H12N5O7P + Phenylacetyl-CoA  (cytosol)

120. Phosphoglycolate phosphatase, EC 3.1.3.18
   2-Phosphoglycolate + H2O → Phosphate + Glycolate C2H3O3  (cytosol)

121. Glycolate oxidase
   Glycolate C2H3O3 + Menaquinone 8 → Menaquinol 8 + Glyoxylate  (cytosol)

122. Glycolate oxidase
   2-Demethylmenaquinone 8 + Glycolate C2H3O3 → 2-Demethylmenaquinol 8 + Glyoxylate  (cytosol)

123. Phytase (periplasm)
   6 H2O + Myo-Inositol hexakisphosphate → 6 Phosphate + Myo-Inositol  (periplasm)

124. Phosphopentomutase 2 (deoxyribose), EC 5.4.2.7
   2-Deoxy-D-ribose 1-phosphate ⇌ 2-Deoxy-D-ribose 5-phosphate  (cytosol)

125. Deoxyribose-phosphate aldolase, EC 4.1.2.4
   2-Deoxy-D-ribose 5-phosphate → Acetaldehyde + Glyceraldehyde 3-phosphate  (cytosol)

126. Phenylpropanoate Dioxygenase, EC 1.14.12.19
   H+ + NADH + O2 + Phenylpropanoate → Cis-3-(3-carboxyethyl)-3,5-cyclohexadiene-1,2-diol + NAD+  (cytosol)

127. 2,3-dihydroxyphenylpropionate dehydrogenase, EC 1.3.1.87
   Cis-3-(3-carboxyethyl)-3,5-cyclohexadiene-1,2-diol + NAD+ → H+ + 3-(2,3-Dihydroxyphenyl)propanoate + NADH  (cytosol)

128. Ribose 1-phosphokinase
   ATP C10H12N5O13P3 + Alpha-D-Ribose 1-phosphate → ADP C10H12N5O10P2 + H+ + D-Ribose 1,5-bisphosphate  (cytosol)

129. Ribose-1,5-bisphosphokinase, EC 2.7.4.23
   ATP C10H12N5O13P3 + D-Ribose 1,5-bisphosphate → ADP C10H12N5O10P2 + 5-Phospho-alpha-D-ribose 1-diphosphate  (cytosol)

130. Ribose 5-phosphate phosphatase
   H2O + Alpha-D-Ribose 5-phosphate → Phosphate + rib-D  (periplasm)

131. Rhamnulokinase, EC 2.7.1.5
   ATP C10H12N5O13P3 + L-Rhamnulose → ADP C10H12N5O10P2 + H+ + L-Rhamnulose 1-phosphate  (cytosol)

132. L(+)-tartrate dehydratase, EC 4.2.1.32
   tartr-L → H2O + Oxaloacetate  (cytosol)

133. Alpha,alpha-trehalase (periplasm), EC 3.2.1.28
   H2O + Trehalose → 2 glc-D  (periplasm)

134. UDP-N-acetyl-D-galactosamine pyrophosphohydrolase (periplasm), EC 3.6.1.45
   H2O + UDP-N-acetyl-D-galactosamine → UMP C9H11N2O9P + N-Acetyl-D-galactosamine 1-phosphate + 2 H+  (periplasm)

135. N-acetyl-D-galactosamine 1-phosphatase (periplasm), EC 3.1.3.10
   N-Acetyl-D-galactosamine 1-phosphate + H2O → N-Acetyl-D-galactosamine + Phosphate  (periplasm)

136. UDPgalactose pyrophosphohydrolase, EC 3.6.1.45
   H2O + UDPgalactose → UMP C9H11N2O9P + Alpha-D-Galactose 1-phosphate + 2 H+  (periplasm)

137. UDP-D-glucuronate pyrophosphohydrolase (periplasm)
   H2O + UDP-D-glucuronate → UMP C9H11N2O9P + D-Glucuronate 1-phosphate + 2 H+  (periplasm)

138. Glucuronate 1-phosphate phosphatase (periplasm)
   D-Glucuronate 1-phosphate + H2O → D-Glucuronate + Phosphate  (periplasm)

139. Uridine hydrolase, EC 3.2.2.3
   H2O + Uridine → rib-D + Uracil  (cytosol)

140. Xylose isomerase, EC 5.3.1.5
   xyl-D ⇌ xylu-D  (cytosol)

141. Xylulokinase, EC 2.7.1.17
   ATP C10H12N5O13P3 + xylu-D → ADP C10H12N5O10P2 + H+ + xu5p-D  (cytosol)

Subsystem: Alternate Carbon Metabolism